Pathway: D-Amino acid metabolism - Bordetella bronchiseptica MO149
KEGG pathway bbm00470
Organism: Bordetella bronchiseptica MO149 (Prokaryotes > Bacteria > Betaproteobacteria > Bordetella)
The steps and any description are KEGG's general ones. This genome's genes are matched to them by orthology.
Class: Metabolism > Metabolism of other amino acids

[Reactions]
* 2,5-Dioxopentanoate => 2-Oxoglutarate. 2,5-Dioxopentanoate + NADP+ + H2O <=> 2-Oxoglutarate + NADPH + H+ (R00264, EC 1.2.1.26). Catalysed by 2,5-dioxopentanoate dehydrogenase: BN115_1436.
* D-Ornithine <=> 5-Amino-2-oxopentanoic acid. D-Ornithine + 2-Oxo acid <=> 5-Amino-2-oxopentanoic acid + D-Amino acid (R02459, EC 2.6.1.21). Catalysed by D-alanine transaminase: BN115_0158, BN115_0319.
* D-Arginine <=> 5-Guanidino-2-oxopentanoate. D-Arginine + 2-Oxo acid <=> 5-Guanidino-2-oxopentanoate + D-Amino acid (R02924, EC 2.6.1.21). Catalysed by D-alanine transaminase: BN115_0158, BN115_0319.
* L-Alanine <=> D-Alanine (R00401, EC 5.1.1.1). Catalysed by alanine racemase: dadX (BN115_1880), dadB (BN115_1604).
* D-Alanine <=> Pyruvate. D-Alanine + 2-Oxoglutarate <=> Pyruvate + D-Glutamate (R01148, EC 2.6.1.21). Catalysed by D-alanine transaminase: BN115_0158, BN115_0319.
* D-Alanine => D-Alanyl-D-alanine. ATP + 2 D-Alanine <=> ADP + Orthophosphate + D-Alanyl-D-alanine (R01150, EC 6.3.2.4). Catalysed by D-alanine-D-alanine ligase: ddlB (BN115_3878).
* D-Alanine <=> Pyruvate. D-Amino acid + Pyruvate <=> 2-Oxo acid + D-Alanine (R01344, EC 2.6.1.21). Catalysed by D-alanine transaminase: BN115_0158, BN115_0319.
* D-Alanine => O-D-Alanyl-poly(ribitol phosphate). ATP + D-Alanine + Poly(ribitol phosphate) <=> AMP + Diphosphate + O-D-Alanyl-poly(ribitol phosphate) (R02718, EC 6.1.1.13). Catalysed by D-alanine--poly(phosphoribitol) ligase subunit 1: dltA (BN115_4056); D-alanine--poly(phosphoribitol) ligase subunit 2: BN115_4060.
* L-Aspartate <=> D-Aspartate (R00491, EC 5.1.1.13). Catalysed by aspartate racemase: BN115_4227, BN115_2240.
* D-Glutamate => 5-Oxo-D-proline. D-Glutamate <=> 5-Oxo-D-proline + H2O (R01583, EC 4.2.1.48). Catalysed by D-glutamate cyclase: BN115_0626.
* D-Glutamate => UDP-N-acetylmuramoyl-L-alanyl-D-glutamate. ATP + UDP-N-acetylmuramoyl-L-alanine + D-Glutamate <=> ADP + Orthophosphate + UDP-N-acetylmuramoyl-L-alanyl-D-glutamate (R02783, EC 6.3.2.9). Catalysed by UDP-N-acetylmuramoylalanine--D-glutamate ligase: murD (BN115_3882).
* D-Phenylalanine => Phenylpyruvate. D-Phenylalanine + H2O + Quinone <=> Phenylpyruvate + Ammonia + Hydroquinone (R01374, EC 1.4.5.1). Catalysed by D-amino-acid dehydrogenase: BN115_3866, dadA (BN115_2099), dadA (BN115_1942), dadA3 (BN115_2366), BN115_2064.
* D-Phenylalanine <=> Phenylpyruvate. D-Phenylalanine + 2-Oxoglutarate <=> Phenylpyruvate + D-Glutamate (R01582, EC 2.6.1.21). Catalysed by D-alanine transaminase: BN115_0158, BN115_0319.
* D-Threonine <=> Acetaldehyde + Glycine. D-Threonine <=> Glycine + Acetaldehyde (R08195, EC 4.1.2.42). Catalysed by D-threonine aldolase: BN115_4610.
* LL-2,6-Diaminoheptanedioate <=> meso-2,6-Diaminoheptanedioate (R02735, EC 5.1.1.7). Catalysed by diaminopimelate epimerase: dapF (BN115_0180).
* meso-2,6-Diaminoheptanedioate => L-Lysine. meso-2,6-Diaminoheptanedioate <=> L-Lysine + CO2 (R00451, EC 4.1.1.20). Catalysed by diaminopimelate decarboxylase: lysA (BN115_0066).
* D-Lysine => 6-Amino-2-oxohexanoate. D-Lysine + 2-Oxo acid <=> 6-Amino-2-oxohexanoate + D-Amino acid (R02851, EC 2.6.1.21). Catalysed by D-alanine transaminase: BN115_0158, BN115_0319.
